A KEGG organism pathway
Organism: Brucella suis bv. 1 (Prokaryotes > Bacteria > Alphaproteobacteria > Brucella)
Derived from the reference map by orthology, which does not show that the pathway is active here.

[Genes]
  BSS2_2299: 16S ribosomal RNA [K01977]
  BSS2_2339: 16S ribosomal RNA [K01977]
  BSS2_2439: 16S ribosomal RNA [K01977]
  BSS2_2284: 23S ribosomal RNA [K01980]
  BSS2_2324: 23S ribosomal RNA [K01980]
  BSS2_2424: 23S ribosomal RNA [K01980]
  BSS2_2279: 5S ribosomal RNA [K01985]
  BSS2_2319: 5S ribosomal RNA [K01985]
  BSS2_2419: 5S ribosomal RNA [K01985]
  rpsA (BSS2_I0026): rpsA [K02945]
  rpsB (BSS2_I1131): rpsB [K02967]
  rpsC (BSS2_I1195): rpsC [K02982]
  rpsD (BSS2_I0812): rpsD [K02986]
  rpsE (BSS2_I1184): rpsE [K02988]
  rpsF (BSS2_I0445): 30S ribosomal protein S6 [K02990]
  rpsG (BSS2_I1204): rpsG [K02992]
  rpsH (BSS2_I1187): rpsH [K02994]
  rpsI (BSS2_I0772): rpsI [K02996]
  rpsJ (BSS2_I1202): 30S ribosomal protein S10 [K02946]
  rpsK (BSS2_I1178): 30S ribosomal protein S11 [K02948]
  rpsL (BSS2_I1205): rpsL [K02950]
  rpsM (BSS2_I1179): 30S ribosomal protein S13 [K02952]
  rpsN (BSS2_I1188): 30S ribosomal protein S14 [K02954]
  rpsO (BSS2_I2102): rpsO [K02956]
  rpsP (BSS2_I1765): rpsP [K02959]
  rpsQ (BSS2_I1192): 30S ribosomal protein S17 [K02961]
  rpsR (BSS2_I0444): 30S ribosomal protein S18 [K02963]
  rpsS (BSS2_I1197): 30S ribosomal protein S19 [K02965]
  rpsT (BSS2_I2119): 30S ribosomal protein S20 [K02968]
  rpsU (BSS2_II0917): RpsU [K02970]
  rplA (BSS2_I1214): rplA [K02863]
  rplB (BSS2_I1198): rplB [K02886]
  rplC (BSS2_I1201): rplC [K02906]
  rplD (BSS2_I1200): rplD [K02926]
  rplE (BSS2_I1189): 50S ribosomal protein L5 [K02931]
  rplF (BSS2_I1186): rplF [K02933]
  rplI (BSS2_I0442): rplI [K02939]
  rplJ (BSS2_I1213): rplJ [K02864]
  rplK (BSS2_I1215): 50S ribosomal protein L11 [K02867]
  rplL (BSS2_I1212): 50S ribosomal protein L7/L12 [K02935]
  rplM (BSS2_I0773): rplM [K02871]
  rplN (BSS2_I1191): 50S ribosomal protein L14 [K02874]
  rplO (BSS2_I1182): 50S ribosomal protein L15 [K02876]
  rplP (BSS2_I1194): 50S ribosomal protein L16 [K02878]
  rplQ (BSS2_I1176): ribosomal protein L17 [K02879]
  rplR (BSS2_I1185): ribosomal protein L18 [K02881]
  rplS (BSS2_I1844): rplS [K02884]
  rplT (BSS2_I2054): ribosomal protein L20 [K02887]
  rplU (BSS2_I1791): 50S ribosomal protein L21 [K02888]
  rplV (BSS2_I1196): rplV [K02890]
  rplW (BSS2_I1199): rplW [K02892]
  rplX (BSS2_I1190): 50S ribosomal protein L24 [K02895]
  BSS2_I1492: 50S ribosomal protein L25/general stress protein Ctc [K02897]
  rpmA (BSS2_I1790): rpmA [K02899]
  rpmB (BSS2_I1949): 50S ribosomal protein L28 [K02902]
  rpmC (BSS2_I1193): 50S ribosomal protein L29 [K02904]
  rpmD (BSS2_I1183): 50S ribosomal protein L30 [K02907]
  rpmE (BSS2_I1662): 50S ribosomal protein L31 [K02909]
  rpmF (BSS2_I1719): 50S ribosomal protein L32 [K02911]
  rpmG (BSS2_II0581): 50S ribosomal protein L33 [K02913]
  rpmH (BSS2_II0969): 50S ribosomal protein L34 [K02914]
  rpmI (BSS2_I2053): 50S ribosomal protein L35 [K02916]
  rpmJ (BSS2_I1691): rpmJ [K02919]

This pathway is Ribosome - Brucella suis bv. 1.
KEGG pathway bsf03010
Class: Genetic Information Processing > Translation
